One subsystem of SRR9222438.asm1 (Gibbons-Lab/2021_microbiome_course_data), a genome-scale metabolic model of an organism or community that the file does not name: 37 reactions and 32 genes.
The model file names no subsystems; reactions are grouped by the subsystem or pathway that their identifiers have in BiGG, VMH, KEGG or MetaCyc, so a group may be only a fragment of its pathway.

- Acetaldehyde [extracellular space] ⇌ Acetaldehyde [cytosol]. Acetaldehyde reversible transport, spontaneous (no gene). MetaNetX MNXR95212.
- N-Acetylneuraminate [extracellular space] + H+ [extracellular space] → N-Acetylneuraminate [cytosol] + H+ [cytosol]. N-acetylneuraminate proton symport, no gene assigned. Rhea 28987, 28988; MetaNetX MNXR95291.
- L-Alanine [extracellular space] + H+ [extracellular space] → L-Alanine [cytosol] + H+ [cytosol]. L alanine reversible transport via proton symport, encoded by k141_47_35 or k141_50_17. Rhea 29443, 29444; MetaNetX MNXR95704.
- L-Alanine [extracellular space] + Sodium [extracellular space] → L-Alanine [cytosol] + Sodium [cytosol]. Alanine-Sodium symporter, encoded by k141_43_222 or k141_47_35 or k141_50_17. Rhea 29283, 29284; MetaNetX MNXR95692.
- L-Arginine [extracellular space] + H+ [extracellular space] → L-Arginine [cytosol] + H+ [cytosol]. L arganine reversible transport via proton symport, encoded by k141_47_68. MetaNetX MNXR95953.
- L-Asparagine [extracellular space] + Sodium [extracellular space] → L-Asparagine [cytosol] + Sodium [cytosol]. L-asparagine transport in via sodium symport, encoded by k141_43_222. MetaNetX MNXR96057.
- Biotin [extracellular space] + H+ [extracellular space] → Biotin [cytosol] + H+ [cytosol]. Biotin uptake, encoded by k141_37_342. MetaNetX MNXR96334.
- ATP [cytosol] + 2 Calcium [cytosol] + H2O [cytosol] → ADP [cytosol] + 2 Calcium [extracellular space] + H+ [extracellular space] + Phosphate [cytosol]. CAATPS, encoded by k141_21_7. MetaNetX MNXR96438.
- CO2 [extracellular space] ⇌ CO2 [cytosol]. CO2 transporter via diffusion, spontaneous (no gene). MetaNetX MNXR96810.
- Deoxycytidine [extracellular space] + H+ [extracellular space] → Deoxycytidine [cytosol] + H+ [cytosol]. Deoxycytidine transport in via proton symport, no gene assigned. Rhea 29975, 29976; MetaNetX MNXR97209.
- ATP [cytosol] + Deoxyribose [extracellular space] + H2O [cytosol] → ADP [cytosol] + Deoxyribose [cytosol] + H+ [cytosol] + Phosphate [cytosol]. Deoxyribose transport via ABC system, encoded by k141_43_152 and k141_43_153 and k141_43_154 and k141_43_155. MetaNetX MNXR97782.
- Fe2+ [extracellular space] → Fe2+ [cytosol]. Iron  II  transport, encoded by k141_13_100 or k141_13_89 or k141_13_99 or k141_18_59 or k141_18_60 or k141_37_232 or k141_43_401. Rhea 28486, 28487; MetaNetX MNXR99505.
- N-Formimidoyl-L-glutamate [cytosol] ⇌ N-Formimidoyl-L-glutamate [extracellular space]. Transport of N-Formimidoyl-L-Glutamate, no gene assigned.
- Fumarate [extracellular space] + 2 H+ [extracellular space] → Fumarate [cytosol] + 2 H+ [cytosol]. Fumarate transport via proton symport (2 H), encoded by k141_43_355. Rhea 29331, 29332; MetaNetX MNXR99711.
- Glycolaldehyde [extracellular space] ⇌ Glycolaldehyde [cytosol]. Glycoaldehydye reversible transport, no gene assigned. MetaNetX MNXR100061.
- Glycolate [extracellular space] ⇌ Glycolate [cytosol]. Glycolate transport via diffusion, no gene assigned. Rhea 29447, 29448; MetaNetX MNXR100333.
- Glycine [extracellular space] + H+ [extracellular space] → Glycine [cytosol] + H+ [cytosol]. Glycine reversible transport via proton symport, encoded by k141_47_35 or k141_50_17. Rhea 28899, 28900; MetaNetX MNXR100368.
- Glycine [extracellular space] + Sodium [extracellular space] → Glycine [cytosol] + Sodium [cytosol]. Glycine transport via sodium symport, encoded by k141_43_222 or k141_50_17. MetaNetX MNXR100351.
- Guanine [extracellular space] + H+ [extracellular space] → Guanine [cytosol] + H+ [cytosol]. Guanine reversible transport via proton symport, encoded by k141_36_21. MetaNetX MNXR100466.
- H2O [extracellular space] ⇌ H2O [cytosol]. H2O transport via diffusion, spontaneous (no gene). Rhea 29667, 29668; MetaNetX MNXR98641.
- H+ [extracellular space] + Hypoxanthine [extracellular space] → H+ [cytosol] + Hypoxanthine [cytosol]. Hypoxanthine reversible transport via proton symport, encoded by k141_36_21. MetaNetX MNXR100748.
- H+ [extracellular space] + Potassium [extracellular space] → H+ [cytosol] + Potassium [cytosol]. Potassium reversible transport  via proton symport, encoded by k141_43_91 or (k141_43_91 and k141_43_92). Rhea 28490, 28491; MetaNetX MNXR100951.
- 2 H+ [extracellular space] + L-Malate [extracellular space] → 2 H+ [cytosol] + L-Malate [cytosol]. Malate transport via proton symport (2 H), encoded by k141_43_355. Rhea 29339, 29340; MetaNetX MNXR101370.
- H+ [extracellular space] + Sodium [cytosol] → H+ [cytosol] + Sodium [extracellular space]. Sodium proton antiporter  HNA is 11, encoded by k141_12_76 or k141_43_97 or k141_47_41 or k141_52_41. Rhea 29419, 29420; MetaNetX MNXR101803.
- Ammonium [extracellular space] ⇌ Ammonium [cytosol]. Ammonia reversible transport, encoded by k141_47_21. Rhea 28747, 28748; MetaNetX MNXR101950.
- NMN [extracellular space] → NMN [cytosol]. NMN permease, no gene assigned. Rhea 28482, 28483; MetaNetX MNXR101972.
- Nitric oxide [extracellular space] ⇌ Nitric oxide [cytosol]. NO transport (diffusion), no gene assigned. MetaNetX MNXR101998.
- Phenylacetaldehyde [cytosol] ⇌ Phenylacetaldehyde [extracellular space]. Phenylacetaldehyde transport  extracellular, no gene assigned. MetaNetX MNXR102312.
- Protoheme [extracellular space] ⇌ Protoheme [cytosol]. Heme transport, no gene assigned. MetaNetX MNXR102625.
- H+ [extracellular space] + (R)-Pantothenate [extracellular space] → H+ [cytosol] + (R)-Pantothenate [cytosol]. Pantothenate reversible transport via proton symport, encoded by k141_43_303. MetaNetX MNXR103053.
- H+ [extracellular space] + L-Proline [extracellular space] → H+ [cytosol] + L-Proline [cytosol]. L proline reversible transport via proton symport, encoded by k141_37_325 or k141_52_95. Rhea 28963, 28964; MetaNetX MNXR103211.
- Sodium [extracellular space] + L-Proline [extracellular space] → Sodium [cytosol] + L-Proline [cytosol]. Na+/Proline-L symporter, encoded by k141_37_325. Rhea 28967, 28968; MetaNetX MNXR103197.
- H+ [extracellular space] + Spermidine [cytosol] → H+ [cytosol] + Spermidine [extracellular space]. Spermidine transport in via proton antiport, encoded by k141_43_60. Rhea 28735, 28736; MetaNetX MNXR104497.
- H+ [extracellular space] + Succinate [extracellular space] → H+ [cytosol] + Succinate [cytosol]. Succinate transport via proton symport, encoded by k141_37_173. MetaNetX MNXR104622.
- Thymine [extracellular space] ⇌ Thymine [cytosol]. Thymine reversible transport via facilated diffusion, no gene assigned. MetaNetX MNXR104853.
- Uracil [extracellular space] ⇌ Uracil [cytosol]. Uracil transport via facilated diffusion, encoded by k141_18_69. Rhea 27318, 27319; MetaNetX MNXR105147.
- D-Xylose [extracellular space] ⇌ D-Xylose [cytosol]. D xylose reversible transport, no gene assigned. MetaNetX MNXR105270.

Genes: k141_47_35, k141_50_17, k141_43_222, k141_47_68, k141_37_342, k141_21_7, k141_43_152, k141_43_153, k141_43_154, k141_43_155, k141_13_100, k141_13_89, k141_13_99, k141_18_59, k141_18_60, k141_37_232, k141_43_401, k141_43_355, k141_36_21, k141_43_91, k141_43_92, k141_12_76, k141_43_97, k141_47_41, k141_52_41, k141_47_21, k141_43_303, k141_37_325, k141_52_95, k141_43_60, k141_37_173, k141_18_69

Subsystem: Transport, extracellular